# Cardiolipin Biosynthesis CL(i-13:0/a-15:0/a-17:0/24:0) (SMP0417421)

Organism: Mus musculus
Category: Metabolite Pathway / Metabolic

## Description
Cardiolipin (CL) is an important component of the inner mitochondrial membrane where it constitutes about 20% of the total lipid composition. It is essential for the optimal function of numerous enzymes that are involved in mitochondrial energy metabolism (Wikipedia). Cardiolipin biosynthesis occurs mainly in the mitochondria, but there also exists an alternative synthesis route for CDP-diacylglycerol that takes place in the endoplasmic reticulum. This second route may supplement this pathway. All membrane-localized enzymes are coloured dark green in the image. First, dihydroxyacetone phosphate (or glycerone phosphate) from glycolysis is used by the cytosolic enzyme glycerol-3-phosphate dehydrogenase [NAD(+)] to synthesize sn-glycerol 3-phosphate. Second, the mitochondrial outer membrane enzyme glycerol-3-phosphate acyltransferase esterifies an acyl-group to the sn-1 position of sn-glycerol 3-phosphate to form 1-acyl-sn-glycerol 3-phosphate (lysophosphatidic acid or LPA). Third, the enzyme 1-acyl-sn-glycerol-3-phosphate acyltransferase converts LPA into phosphatidic acid (PA or 1,2-diacyl-sn-glycerol 3-phosphate) by esterifying an acyl-group to the sn-2 position of the glycerol backbone. PA is then transferred to the inner mitochondrial membrane to continue cardiolipin synthesis. Fourth, magnesium-dependent phosphatidate cytidylyltransferase catalyzes the conversion of PA into CDP-diacylglycerol. Fifth, CDP-diacylglycerol--glycerol-3-phosphate 3-phosphatidyltransferase synthesizes phosphatidylglycerophosphate (PGP). Sixth, phosphatidylglycerophosphatase and protein-tyrosine phosphatase dephosphorylates PGP to form phosphatidylglycerol (PG). Last, cardiolipin synthase catalyzes the synthesis of cardiolipin by transferring a phosphatidyl group from a second CDP-diacylglycerol to PG. It requires a divalent metal cation cofactor.

## References
PMID 3027100, PMID 3755721, PMID 3015943, PMID 1721057, PMID 16682971, PMID 16141072